Pathway: Monobactam biosynthesis - Clostridium sp. MD294
KEGG pathway clod00261
Organism: Clostridium sp. MD294 (Prokaryotes > Bacteria > Clostridia > Clostridium)
Genes are placed on KEGG's reference pathway by orthology. The organism may not use every step.
Only part of this genome's gene assignments is listed here.
Class: Metabolism > Biosynthesis of other secondary metabolites

Reactions
* L-Aspartate => 4-Phospho-L-aspartate. ATP + L-Aspartate <=> ADP + 4-Phospho-L-aspartate (R00480, EC 2.7.2.4). Catalysed by aspartate kinase: lysC (C820_001359).
* Pyruvate + L-Aspartate 4-semialdehyde => (2S,4S)-4-Hydroxy-2,3,4,5-tetrahydrodipicolinate. L-Aspartate 4-semialdehyde + Pyruvate <=> (2S,4S)-4-Hydroxy-2,3,4,5-tetrahydrodipicolinate + H2O (R10147, EC 4.3.3.7). Catalysed by 4-hydroxy-tetrahydrodipicolinate synthase: dapA_1 (C820_001418), dapA_2 (C820_002432).
* (2S,4S)-4-Hydroxy-2,3,4,5-tetrahydrodipicolinate => 2,3,4,5-Tetrahydrodipicolinate. 2,3,4,5-Tetrahydrodipicolinate + NAD+ + H2O <=> (2S,4S)-4-Hydroxy-2,3,4,5-tetrahydrodipicolinate + NADH + H+ (R04198, EC 1.17.1.8). Catalysed by 4-hydroxy-tetrahydrodipicolinate reductase: dapB (C820_001417).
* (2S,4S)-4-Hydroxy-2,3,4,5-tetrahydrodipicolinate => 2,3,4,5-Tetrahydrodipicolinate. 2,3,4,5-Tetrahydrodipicolinate + NADP+ + H2O <=> (2S,4S)-4-Hydroxy-2,3,4,5-tetrahydrodipicolinate + NADPH + H+ (R04199, EC 1.17.1.8). Catalysed by 4-hydroxy-tetrahydrodipicolinate reductase: dapB.

Other genes on the map
* asd2 (C820_001419): (GenBank) Aspartate-semialdehyde dehydrogenase 2 [K00133; EC 1.2.1.11]
